Sulfur relay system - Rickettsia conorii subsp. heilongjiangensis
KEGG pathway rhe04122
Organism: Rickettsia conorii subsp. heilongjiangensis (Prokaryotes > Bacteria > Alphaproteobacteria > Rickettsia)
Derived from the reference map by orthology, which does not show that the pathway is active here.
Only part of this genome's gene assignments is listed here.
Class: Genetic Information Processing > Folding, sorting and degradation

Genes:
* mnmA (Rh054_02345): tRNA-specific 2-thiouridylase MnmA [K00566; EC 2.8.1.13]
* Rh054_04320: cysteine desulfurase [K04487; EC 2.8.1.7]
* Rh054_04325: NifS protein [K04487; EC 2.8.1.7]
